Metabolic pathways - Halomonas sp. R57-5 (part 5 of 9)
KEGG pathway ham01100
Organism: Halomonas sp. R57-5 (Prokaryotes > Bacteria > other Gammaproteobacteria > Halomonas)
Derived from the reference map by orthology, which does not show that the pathway is active here.

Cobalamin biosynthesis, anaerobic, uroporphyrinogen III => sirohydrochlorin => cobyrinate a,c-diamide (module M00924, partly present)
7. Cobalt-precorrin 5A <=> Cobalt-precorrin 5B. Cobalt-precorrin 5A + H2O <=> Cobalt-precorrin 5B + Acetaldehyde (R07772, EC 3.7.1.12). Catalysed by cobalt-precorrin 5A hydrolase: HALO2059.
8. Cobalt-precorrin 5B <=> Cobalt-precorrin 6. Reaction R07773. No gene is listed for this step.
9. Cobalt-precorrin 6 <=> Cobalt-dihydro-precorrin 6. Cobalt-precorrin 6 + NADH + H+ <=> Cobalt-dihydro-precorrin 6 + NAD+ (R05812, EC 1.3.1.106). Catalysed by precorrin-6A/cobalt-precorrin-6A reductase: HALO2057.
10. Cobalt-dihydro-precorrin 6 <=> Cobalt-precorrin 7. Cobalt-dihydro-precorrin 6 + S-Adenosyl-L-methionine <=> Cobalt-precorrin 7 + S-Adenosyl-L-homocysteine + CO2 (R07774, EC 2.1.1.196). Catalysed by precorrin-6B C5,15-methyltransferase / cobalt-precorrin-6B C5,C15-methyltransferase: HALO2058.
11. Cobalt-precorrin 7 <=> Cobalt-precorrin 8. Cobalt-precorrin 7 + S-Adenosyl-L-methionine <=> Cobalt-precorrin 8 + S-Adenosyl-L-homocysteine (R07775, EC 2.1.1.289). Catalysed by precorrin-6B C5,15-methyltransferase / cobalt-precorrin-6B C5,C15-methyltransferase: HALO2058.
12. Cobalt-precorrin 8 <=> Cobyrinate (R05814, EC 5.4.99.60). Catalysed by precorrin-8X/cobalt-precorrin-8 methylmutase: HALO2054.
13. Cobyrinate <=> Cob(II)yrinate a,c diamide. Cobyrinate + 2 L-Glutamine + 2 ATP + 2 H2O <=> Cob(II)yrinate a,c diamide + 2 L-Glutamate + 2 ADP + 2 Orthophosphate (R05815, EC 6.3.5.11). Catalysed by cobyrinic acid a,c-diamide synthase: HALO2050.

KDO2-lipid A biosynthesis, Raetz pathway, LpxL-LpxM type (module M00060, partly present)
1. UDP-N-acetyl-alpha-D-glucosamine <=> UDP-3-O-(3-hydroxytetradecanoyl)-N-acetylglucosamine. (3R)-3-Hydroxytetradecanoyl-[acyl-carrier protein] + UDP-N-acetyl-alpha-D-glucosamine <=> Acyl-carrier protein + UDP-3-O-(3-hydroxytetradecanoyl)-N-acetylglucosamine (R04567, EC 2.3.1.129). Catalysed by UDP-N-acetylglucosamine acyltransferase: HALO4053.
2. UDP-3-O-(3-hydroxytetradecanoyl)-N-acetylglucosamine <=> UDP-3-O-(3-hydroxytetradecanoyl)-D-glucosamine. UDP-3-O-(3-hydroxytetradecanoyl)-N-acetylglucosamine + H2O <=> UDP-3-O-(3-hydroxytetradecanoyl)-D-glucosamine + Acetate (R04587, EC 3.5.1.108). Catalysed by UDP-3-O-[3-hydroxymyristoyl] N-acetylglucosamine deacetylase: HALO2919.
3. UDP-3-O-(3-hydroxytetradecanoyl)-D-glucosamine <=> UDP-2,3-bis(3-hydroxytetradecanoyl)glucosamine. UDP-3-O-(3-hydroxytetradecanoyl)-D-glucosamine + (3R)-3-Hydroxytetradecanoyl-[acyl-carrier protein] <=> UDP-2,3-bis(3-hydroxytetradecanoyl)glucosamine + Acyl-carrier protein (R04550, EC 2.3.1.191). Catalysed by UDP-3-O-[3-hydroxymyristoyl] glucosamine N-acyltransferase: HALO4055.
4. UDP-2,3-bis(3-hydroxytetradecanoyl)glucosamine <=> Lipid X. UDP-2,3-bis(3-hydroxytetradecanoyl)glucosamine + H2O <=> UMP + Lipid X (R04549, EC 3.6.1.54). Catalysed by UDP-2,3-diacylglucosamine hydrolase: HALO2316.
5. UDP-2,3-bis(3-hydroxytetradecanoyl)glucosamine + Lipid X <=> Lipid A disaccharide. UDP-2,3-bis(3-hydroxytetradecanoyl)glucosamine + Lipid X <=> UDP + Lipid A disaccharide (R04606, EC 2.4.1.182). Catalysed by lipid-A-disaccharide synthase: HALO4052.
6. Lipid A disaccharide <=> 2,3,2'3'-Tetrakis(3-hydroxytetradecanoyl)-D-glucosaminyl-1,6-beta-D-glucosamine 1,4'-bisphosphate. ATP + Lipid A disaccharide <=> ADP + 2,3,2'3'-Tetrakis(3-hydroxytetradecanoyl)-D-glucosaminyl-1,6-beta-D-glucosamine 1,4'-bisphosphate (R04657, EC 2.7.1.130). Catalysed by tetraacyldisaccharide 4'-kinase: HALO2907.
7. 2,3,2'3'-Tetrakis(3-hydroxytetradecanoyl)-D-glucosaminyl-1,6-beta-D-glucosamine 1,4'-bisphosphate <=> 3-Deoxy-D-manno-octulosonyl-lipid IV(A). 2,3,2'3'-Tetrakis(3-hydroxytetradecanoyl)-D-glucosaminyl-1,6-beta-D-glucosamine 1,4'-bisphosphate + CMP-3-deoxy-D-manno-octulosonate <=> 3-Deoxy-D-manno-octulosonyl-lipid IV(A) + CMP (R04658, EC 2.4.99.12). Catalysed by 3-deoxy-D-manno-octulosonic-acid transferase: HALO4508.
8. 3-Deoxy-D-manno-octulosonyl-lipid IV(A) <=> KDO2-lipid IVA. 3-Deoxy-D-manno-octulosonyl-lipid IV(A) + CMP-3-deoxy-D-manno-octulosonate <=> KDO2-lipid IVA + CMP (R05074, EC 2.4.99.13). Catalysed by 3-deoxy-D-manno-octulosonic-acid transferase: HALO4508.
9. KDO2-lipid IVA <=> Lauroyl-KDO2-lipid IV(A). Dodecanoyl-[acyl-carrier protein] + KDO2-lipid IVA <=> Lauroyl-KDO2-lipid IV(A) + Acyl-carrier protein (R05146, EC 2.3.1.241). Catalysed by Kdo2-lipid IVA lauroyltransferase/acyltransferase: HALO1273, HALO3474.
10. Lauroyl-KDO2-lipid IV(A) <=> KDO2-lipid A. Reaction R05075. No gene is listed for this step.

Methionine biosynthesis, aspartate => homoserine => methionine (module M00017, partly present)
1. L-Aspartate <=> 4-Phospho-L-aspartate. Reaction R00480 (HALO3833), as in step 1 of module M00016.
2. 4-Phospho-L-aspartate <=> L-Aspartate 4-semialdehyde. Reaction R02291 (HALO2198), as in step 2 of module M00016.
3. L-Aspartate 4-semialdehyde <=> L-Homoserine. Reaction R01773 (HALO4113), as in step 3 of module M00018. Alternatively: Reaction R01775 (HALO4113), as in step 3 of module M00018.
4. L-Homoserine <=> O-Succinyl-L-homoserine. Succinyl-CoA + L-Homoserine <=> CoA + O-Succinyl-L-homoserine (R01777, EC 2.3.1.46). Catalysed by homoserine O-acetyltransferase/O-succinyltransferase: HALO3872, HALO4181.
5. O-Succinyl-L-homoserine <=> L-Cystathionine. Reaction R03260. No gene is listed for this step.
6. From the product of step 3: L-Homoserine <=> O-Phospho-L-homoserine. Reaction R01771 (HALO0983), as in step 4 of module M00018.
7. O-Phospho-L-homoserine <=> L-Cystathionine. Reaction R13363. No gene is listed for this step.
8. L-Cystathionine <=> L-Homocysteine. L-Cystathionine + H2O <=> L-Homocysteine + Ammonia + Pyruvate (R01286, EC 4.4.1.13). Catalysed by cysteine-S-conjugate beta-lyase: HALO4136.
9. L-Homocysteine <=> L-Methionine. 5-Methyltetrahydrofolate + L-Homocysteine <=> Tetrahydrofolate + L-Methionine (R00946, EC 2.1.1.13). Catalysed by 5-methyltetrahydrofolate--homocysteine methyltransferase: HALO2479. Alternatively: 5-Methyltetrahydropteroyltri-L-glutamate + L-Homocysteine <=> Tetrahydropteroyltri-L-glutamate + L-Methionine (R04405, EC 2.1.1.14). Catalysed by 5-methyltetrahydropteroyltriglutamate--homocysteine methyltransferase: HALO1034.

Reductive citrate cycle (Arnon-Buchanan cycle) (module M00173, partly present)
1. Acetyl-CoA <=> Pyruvate. Reaction R01196 or R10866. No gene is listed for this step.
2. Pyruvate <=> Phosphoenolpyruvate. ATP + Pyruvate + H2O <=> AMP + Phosphoenolpyruvate + Orthophosphate (R00199, EC 2.7.9.2). Catalysed by pyruvate, water dikinase: HALO2252.
3. Phosphoenolpyruvate <=> Oxaloacetate. Orthophosphate + Oxaloacetate <=> H2O + Phosphoenolpyruvate + CO2 (R00345, EC 4.1.1.31). Catalysed by phosphoenolpyruvate carboxylase: HALO2842.
4. Oxaloacetate <=> (S)-Malate. Reaction R00342 (HALO3233), as in step 10 of module M00009.
5. (S)-Malate <=> Fumarate. Reaction R01082 (HALO2524, HALO2227), as in step 9 of module M00009.
6. Fumarate <=> Succinate. Reaction R02164 (HALO3400, HALO3399, HALO3402, HALO3401, HALO0683, HALO0684, HALO0685, HALO0686), as in step 8 of module M00009.
7. Succinate <=> Succinyl-CoA. Reaction R00405 (HALO3394, HALO3395), as in step 7 of module M00009.
8. Succinyl-CoA <=> 2-Oxoglutarate. Reaction R01197. No gene is listed for this step.
9. 2-Oxoglutarate <=> Isocitrate. Reaction R00267 (HALO3345), as in step 3 of module M00009.
10. Isocitrate <=> cis-Aconitate. Reaction R01900 (HALO0948, HALO2256), as in step 2 of module M00009.
11. cis-Aconitate <=> Citrate. Reaction R01325 (HALO0948, HALO2256), as in step 2 of module M00009.
12. Citrate <=> (3S)-Citryl-CoA. Reaction R01322. No gene is listed for this step.
13. (3S)-Citryl-CoA <=> Oxaloacetate + Acetyl-CoA. Reaction R00354. No gene is listed for this step.

Photorespiration (module M00532, partly present)
1. D-Ribulose 1,5-bisphosphate <=> 2-Phosphoglycolate + 3-Phospho-D-glycerate. Reaction R03140. No gene is listed for this step.
2. 2-Phosphoglycolate <=> Glycolate. 2-Phosphoglycolate + H2O <=> Glycolate + Orthophosphate (R01334, EC 3.1.3.18). Catalysed by phosphoglycolate phosphatase: HALO0065, HALO1833, HALO2900.
3. Glycolate + Oxygen <=> Glyoxylate + Hydrogen peroxide (R00475, EC 1.1.3.15). Catalysed by glycolate dehydrogenase FAD-linked subunit: HALO1109; glycolate dehydrogenase FAD-binding subunit: HALO1108; glycolate dehydrogenase iron-sulfur subunit: HALO1107.
4. Hydrogen peroxide => Oxygen. 2 Hydrogen peroxide <=> Oxygen + 2 H2O (R00009, EC 1.11.1.6). Catalysed by catalase: HALO3418.
5. From the product of step 3: Glyoxylate + L-Glutamate <=> 2-Oxoglutarate + Glycine. Glycine + 2-Oxoglutarate <=> Glyoxylate + L-Glutamate (R00372, EC 2.6.1.44). Catalysed by alanine-glyoxylate transaminase / serine-glyoxylate transaminase / serine-pyruvate transaminase: HALO1118.
Alternative to step 5: Glyoxylate <=> Glycine. L-Alanine + Glyoxylate <=> Pyruvate + Glycine (R00369, EC 2.6.1.44). Catalysed by alanine-glyoxylate transaminase / serine-glyoxylate transaminase / serine-pyruvate transaminase: HALO1118.
6. Glycine <=> L-Serine. Reaction R00945 (HALO0507, HALO3296), as in step 4 of module M00975.
7. L-Serine + Glyoxylate <=> Hydroxypyruvate + Glycine (R00588, EC 2.6.1.45). Catalysed by alanine-glyoxylate transaminase / serine-glyoxylate transaminase / serine-pyruvate transaminase: HALO1118.
8. Hydroxypyruvate <=> D-Glycerate. D-Glycerate + NAD+ <=> Hydroxypyruvate + NADH + H+ (R01388, EC 1.1.1.29, 1.1.1.81). Catalysed by glycerate dehydrogenase: HALO2518; glyoxylate/hydroxypyruvate reductase: HALO0608, HALO1222. Alternatively: D-Glycerate + NADP+ <=> Hydroxypyruvate + NADPH + H+ (R01392, EC 1.1.1.79, 1.1.1.81). Catalysed by glyoxylate/hydroxypyruvate reductase: HALO0608, HALO1222.
9. D-Glycerate <=> 3-Phospho-D-glycerate. Reaction R01514. No gene is listed for this step.
10. From the product of step 7: Glycine <=> Ammonia. Reaction R01221 (HALO2554, HALO0584, HALO3396, HALO2551, HALO2553), as in step 4 of module M00621.

Menaquinone biosynthesis, chorismate (+ polyprenyl-PP) => menaquinol (module M00116, partly present)
1. Chorismate <=> Isochorismate (R01717, EC 5.4.4.2). Catalysed by menaquinone-specific isochorismate synthase: HALO0679.
2. Isochorismate <=> 2-Succinyl-5-enolpyruvyl-6-hydroxy-3-cyclohexene-1-carboxylate. Isochorismate + 2-Oxoglutarate <=> 2-Succinyl-5-enolpyruvyl-6-hydroxy-3-cyclohexene-1-carboxylate + CO2 (R08165, EC 2.2.1.9). Catalysed by 2-succinyl-5-enolpyruvyl-6-hydroxy-3-cyclohexene-1-carboxylate synthase: HALO0680.
3. 2-Succinyl-5-enolpyruvyl-6-hydroxy-3-cyclohexene-1-carboxylate <=> (1R,6R)-6-Hydroxy-2-succinylcyclohexa-2,4-diene-1-carboxylate. 2-Succinyl-5-enolpyruvyl-6-hydroxy-3-cyclohexene-1-carboxylate <=> (1R,6R)-6-Hydroxy-2-succinylcyclohexa-2,4-diene-1-carboxylate + Pyruvate (R08166, EC 4.2.99.20). Catalysed by 2-succinyl-6-hydroxy-2,4-cyclohexadiene-1-carboxylate synthase: HALO0681.
4. (1R,6R)-6-Hydroxy-2-succinylcyclohexa-2,4-diene-1-carboxylate <=> 2-Succinylbenzoate. 2-Succinylbenzoate + H2O <=> (1R,6R)-6-Hydroxy-2-succinylcyclohexa-2,4-diene-1-carboxylate (R04031, EC 4.2.1.113). Catalysed by o-succinylbenzoate synthase: HALO0688.
5. 2-Succinylbenzoate <=> 2-Succinylbenzoyl-CoA. ATP + 2-Succinylbenzoate + CoA <=> AMP + Diphosphate + 2-Succinylbenzoyl-CoA (R04030, EC 6.2.1.26). Catalysed by o-succinylbenzoate---CoA ligase: HALO0692.
6. 2-Succinylbenzoyl-CoA <=> 1,4-Dihydroxy-2-naphthoyl-CoA. 2-Succinylbenzoyl-CoA <=> 1,4-Dihydroxy-2-naphthoyl-CoA + H2O (R07263, EC 4.1.3.36). Catalysed by naphthoate synthase: HALO0687.
7. 1,4-Dihydroxy-2-naphthoyl-CoA <=> 1,4-Dihydroxy-2-naphthoate. Reaction R07262. No gene is listed for this step.
8. 1,4-Dihydroxy-2-naphthoate + all-trans-Polyprenyl diphosphate <=> Demethylmenaquinol. all-trans-Polyprenyl diphosphate + 1,4-Dihydroxy-2-naphthoate <=> Demethylmenaquinol + Diphosphate + CO2 (R10757, EC 2.5.1.74). Catalysed by 1,4-dihydroxy-2-naphthoate polyprenyltransferase: HALO0678.
9. Demethylmenaquinol <=> Menaquinol. Demethylmenaquinol + S-Adenosyl-L-methionine <=> Menaquinol + S-Adenosyl-L-homocysteine (R09736, EC 2.1.1.163). Catalysed by demethylmenaquinone methyltransferase / 2-methoxy-6-polyprenyl-1,4-benzoquinol methylase: HALO1044.

C5 isoprenoid biosynthesis, non-mevalonate pathway (module M00096, partly present)
1. D-Glyceraldehyde 3-phosphate + Pyruvate <=> 1-Deoxy-D-xylulose 5-phosphate. Pyruvate + D-Glyceraldehyde 3-phosphate <=> 1-Deoxy-D-xylulose 5-phosphate + CO2 (R05636, EC 2.2.1.7). Catalysed by 1-deoxy-D-xylulose-5-phosphate synthase: HALO0254.
2. 1-Deoxy-D-xylulose 5-phosphate <=> 2-C-Methyl-D-erythritol 4-phosphate. 2-C-Methyl-D-erythritol 4-phosphate + NADP+ <=> 1-Deoxy-D-xylulose 5-phosphate + NADPH + H+ (R05688, EC 1.1.1.267). Catalysed by 1-deoxy-D-xylulose-5-phosphate reductoisomerase: HALO4059.
3. 2-C-Methyl-D-erythritol 4-phosphate <=> 4-(Cytidine 5'-diphospho)-2-C-methyl-D-erythritol. 2-C-Methyl-D-erythritol 4-phosphate + CTP <=> 4-(Cytidine 5'-diphospho)-2-C-methyl-D-erythritol + Diphosphate (R05633, EC 2.7.7.60). Catalysed by 2-C-methyl-D-erythritol 4-phosphate cytidylyltransferase: HALO1264.
4. 4-(Cytidine 5'-diphospho)-2-C-methyl-D-erythritol <=> 2-Phospho-4-(cytidine 5'-diphospho)-2-C-methyl-D-erythritol. 4-(Cytidine 5'-diphospho)-2-C-methyl-D-erythritol + ATP <=> 2-Phospho-4-(cytidine 5'-diphospho)-2-C-methyl-D-erythritol + ADP (R05634, EC 2.7.1.148). Catalysed by 4-diphosphocytidyl-2-C-methyl-D-erythritol kinase: HALO1532.
5. 2-Phospho-4-(cytidine 5'-diphospho)-2-C-methyl-D-erythritol <=> 2-C-Methyl-D-erythritol 2,4-cyclodiphosphate. 2-Phospho-4-(cytidine 5'-diphospho)-2-C-methyl-D-erythritol <=> 2-C-Methyl-D-erythritol 2,4-cyclodiphosphate + CMP (R05637, EC 4.6.1.12). Catalysed by 2-C-methyl-D-erythritol 2,4-cyclodiphosphate synthase: HALO1265.
6. 2-C-Methyl-D-erythritol 2,4-cyclodiphosphate <=> 1-Hydroxy-2-methyl-2-butenyl 4-diphosphate. 2-C-Methyl-D-erythritol 2,4-cyclodiphosphate + 2 Reduced ferredoxin <=> 1-Hydroxy-2-methyl-2-butenyl 4-diphosphate + H2O + 2 Oxidized ferredoxin (R08689, EC 1.17.7.1). Catalysed by (E)-4-hydroxy-3-methylbut-2-enyl-diphosphate synthase: HALO3941. Alternatively: 1-Hydroxy-2-methyl-2-butenyl 4-diphosphate + H2O + Oxidized flavodoxin <=> 2-C-Methyl-D-erythritol 2,4-cyclodiphosphate + Reduced flavodoxin (R10859, EC 1.17.7.3). Catalysed by (E)-4-hydroxy-3-methylbut-2-enyl-diphosphate synthase: HALO3941.
7. 1-Hydroxy-2-methyl-2-butenyl 4-diphosphate <=> Isopentenyl diphosphate. 1-Hydroxy-2-methyl-2-butenyl 4-diphosphate + 2 Reduced ferredoxin + 2 H+ <=> Isopentenyl diphosphate + 2 Oxidized ferredoxin + H2O (R05884, EC 1.17.7.4). Catalysed by 4-hydroxy-3-methylbut-2-en-1-yl diphosphate reductase: HALO0915.
8. Isopentenyl diphosphate <=> Dimethylallyl diphosphate. Reaction R01123. No gene is listed for this step.

Lysine degradation, bacteria, L-lysine => glutarate => succinate/acetyl-CoA (module M00957, partly present)
1. L-Lysine <=> 5-Aminopentanamide. Reaction R00449. No gene is listed for this step.
2. 5-Aminopentanamide <=> 5-Aminopentanoate. Reaction R02273. No gene is listed for this step.
3. 5-Aminopentanoate <=> 5-Oxopentanoate. 5-Aminopentanoate + 2-Oxoglutarate <=> 5-Oxopentanoate + L-Glutamate (R02274, EC 2.6.1.48). Catalysed by 4-aminobutyrate aminotransferase / (S)-3-amino-2-methylpropionate transaminase / 5-aminovalerate transaminase: HALO0607, HALO0671, HALO3861.
4. 5-Oxopentanoate <=> Glutarate. 5-Oxopentanoate + NAD+ + H2O <=> Glutarate + NADH + H+ (R02401, EC 1.2.1.20). Catalysed by succinate-semialdehyde dehydrogenase / glutarate-semialdehyde dehydrogenase: HALO0322, HALO0609, HALO0670, HALO1366, HALO2635.
5. Glutarate + 2-Oxoglutarate <=> (S)-2-Hydroxyglutarate + Succinate. Reaction R12216. No gene is listed for this step.
6. (S)-2-Hydroxyglutarate <=> 2-Oxoglutarate. Reaction R12217. No gene is listed for this step.
7. From the product of step 4: Glutarate <=> Glutaryl-CoA. Glutarate + Succinyl-CoA <=> Glutaryl-CoA + Succinate (R13035, EC 2.8.3.-). Catalysed by glutaryl-CoA transferase: HALO3858.
8. Glutaryl-CoA <=> Crotonoyl-CoA. Glutaryl-CoA + Electron-transferring flavoprotein <=> Crotonoyl-CoA + Reduced electron-transferring flavoprotein + CO2 (R02488, EC 1.3.8.6). Catalysed by glutaryl-CoA dehydrogenase: HALO3857.
9. Crotonoyl-CoA <=> (S)-3-Hydroxybutanoyl-CoA. Reaction R03026 (HALO1116, HALO2743, HALO3466, HALO1935), as in step 26 of module M00087.
10. (S)-3-Hydroxybutanoyl-CoA <=> Acetoacetyl-CoA. Reaction R01975 (HALO1935, HALO2345), as in step 27 of module M00087.
11. Acetoacetyl-CoA <=> Acetyl-CoA. Reaction R00238 (HALO0096, HALO1910, HALO1927, HALO4196, HALO1936), as in step 28 of module M00087.

De novo pyrimidine biosynthesis, glutamine (+ PRPP) => UMP (module M00051, partly present)
1. L-Glutamine <=> Carbamoyl phosphate. 2 ATP + L-Glutamine + HCO3- + H2O <=> 2 ADP + Orthophosphate + L-Glutamate + Carbamoyl phosphate (R00575, EC 6.3.5.5). Catalysed by carbamoyl-phosphate synthase large subunit: HALO4213; carbamoyl-phosphate synthase small subunit: HALO4214.
2. Carbamoyl phosphate <=> N-Carbamoyl-L-aspartate. Carbamoyl phosphate + L-Aspartate <=> Orthophosphate + N-Carbamoyl-L-aspartate (R01397, EC 2.1.3.2). Catalysed by aspartate carbamoyltransferase catalytic subunit: HALO4487.
3. N-Carbamoyl-L-aspartate <=> (S)-Dihydroorotate. (S)-Dihydroorotate + H2O <=> N-Carbamoyl-L-aspartate (R01993, EC 3.5.2.3). Catalysed by dihydroorotase: HALO2537.
4. (S)-Dihydroorotate <=> Orotate. (S)-Dihydroorotate + Quinone <=> Orotate + Hydroquinone (R01868, EC 1.3.5.2). Catalysed by dihydroorotate dehydrogenase: HALO3332.
5. Orotate + 5-Phospho-alpha-D-ribose 1-diphosphate <=> Orotidine 5'-phosphate. Orotidine 5'-phosphate + Diphosphate <=> Orotate + 5-Phospho-alpha-D-ribose 1-diphosphate (R01870, EC 2.4.2.10). Catalysed by orotate phosphoribosyltransferase: HALO4580.
6. Orotidine 5'-phosphate <=> UMP. Orotidine 5'-phosphate <=> UMP + CO2 (R00965, EC 4.1.1.23). Catalysed by orotidine-5'-phosphate decarboxylase: HALO1859.

NAD biosynthesis, tryptophan => quinolinate => NAD (module M00912, partly present)
1. L-Tryptophan <=> L-Formylkynurenine. L-Tryptophan + Oxygen <=> L-Formylkynurenine (R00678, EC 1.13.11.11). Catalysed by tryptophan 2,3-dioxygenase: HALO2783.
2. L-Formylkynurenine <=> L-Kynurenine. L-Formylkynurenine + H2O <=> Formate + L-Kynurenine (R01959, EC 3.5.1.9). Catalysed by arylformamidase: HALO2785, HALO3250.
3. L-Kynurenine <=> 3-Hydroxy-L-kynurenine. Reaction R01960. No gene is listed for this step.
4. 3-Hydroxy-L-kynurenine <=> 3-Hydroxyanthranilate. 3-Hydroxy-L-kynurenine + H2O <=> 3-Hydroxyanthranilate + L-Alanine (R02668, EC 3.7.1.3). Catalysed by kynureninase: HALO2784.
5. 3-Hydroxyanthranilate <=> 2-Amino-3-carboxymuconate semialdehyde. Reaction R02665. No gene is listed for this step.
6. 2-Amino-3-carboxymuconate semialdehyde <=> Quinolinate. Quinolinate + H2O <=> 2-Amino-3-carboxymuconate semialdehyde (R04293). Non-enzymatic.
7. Quinolinate <=> Nicotinate D-ribonucleotide. Reaction R03348 (HALO1075), as in step 3 of module M00115.
8. Nicotinate D-ribonucleotide <=> Deamino-NAD+. Reaction R03005 (HALO2129, HALO2521), as in step 4 of module M00115.
9. Deamino-NAD+ <=> NAD+. Reaction R00257 (HALO0953), as in step 5 of module M00115.

Thiamine biosynthesis, prokaryotes, AIR (+ DXP/glycine) => TMP/TPP (module M00895, partly present)
1. Sulfur-carrier protein <=> Adenylyl-[sulfur-carrier protein]. Reaction R07459. No gene is listed for this step.
2. Adenylyl-[sulfur-carrier protein] <=> Thiocarboxy-[sulfur-carrier protein]. Reaction R07461. No gene is listed for this step.
3. New starting compound: Glycine <=> Iminoglycine. Glycine + Oxygen <=> Iminoglycine + Hydrogen peroxide (R07463, EC 1.4.3.19). Catalysed by glycine oxidase: HALO0951.
4. 1-Deoxy-D-xylulose 5-phosphate + Iminoglycine + Thiocarboxy-[sulfur-carrier protein] <=> 2-[(2R,5Z)-2-Carboxy-4-methylthiazol-5(2H)-ylidene]ethyl phosphate. 1-Deoxy-D-xylulose 5-phosphate + Iminoglycine + Thiocarboxy-[sulfur-carrier protein] <=> 2-[(2R,5Z)-2-Carboxy-4-methylthiazol-5(2H)-ylidene]ethyl phosphate + Sulfur-carrier protein + 2 H2O (R10247, EC 2.8.1.10). Catalysed by thiazole synthase: HALO0174.
5. 2-[(2R,5Z)-2-Carboxy-4-methylthiazol-5(2H)-ylidene]ethyl phosphate <=> 2-(2-Carboxy-4-methylthiazol-5-yl)ethyl phosphate. Reaction R09977. No gene is listed for this step.
6. New starting compound: Aminoimidazole ribotide <=> 4-Amino-2-methyl-5-(phosphooxymethyl)pyrimidine. Aminoimidazole ribotide + S-Adenosyl-L-methionine <=> 4-Amino-2-methyl-5-(phosphooxymethyl)pyrimidine + 5'-Deoxyadenosine + L-Methionine + Formate + CO (R03472, EC 4.1.99.17). Catalysed by phosphomethylpyrimidine synthase: HALO3551.
7. 4-Amino-2-methyl-5-(phosphooxymethyl)pyrimidine <=> 4-Amino-5-hydroxymethyl-2-methylpyrimidine diphosphate. Reaction R04509 (HALO0156, HALO4544), as in step 3 of module M00899.
8. 4-Amino-5-hydroxymethyl-2-methylpyrimidine diphosphate + 2-(2-Carboxy-4-methylthiazol-5-yl)ethyl phosphate <=> Thiamin monophosphate. 4-Amino-5-hydroxymethyl-2-methylpyrimidine diphosphate + 2-(2-Carboxy-4-methylthiazol-5-yl)ethyl phosphate <=> Thiamin monophosphate + Diphosphate + CO2 (R10712, EC 2.5.1.3). Catalysed by thiamine-phosphate pyrophosphorylase: HALO4349.
9. Thiamin monophosphate <=> Thiamin diphosphate. ATP + Thiamin monophosphate <=> ADP + Thiamin diphosphate (R00617, EC 2.7.4.16). Catalysed by thiamine-monophosphate kinase: HALO3270.

Purine degradation, xanthine => urea (module M00546, partly present)
1. Xanthine <=> Urate. Reaction R02103 (HALO0182, HALO0181, HALO2283, HALO2282, HALO0180), as in step 7 of module M00958.
2. Urate <=> 5-Hydroxyisourate. Reaction R02106 or R09514. No gene is listed for this step.
3. 5-Hydroxyisourate <=> 5-Hydroxy-2-oxo-4-ureido-2,5-dihydro-1H-imidazole-5-carboxylate. 5-Hydroxyisourate + H2O <=> 5-Hydroxy-2-oxo-4-ureido-2,5-dihydro-1H-imidazole-5-carboxylate (R06601, EC 3.5.2.17). Catalysed by 5-hydroxyisourate hydrolase: HALO1127.
4. 5-Hydroxy-2-oxo-4-ureido-2,5-dihydro-1H-imidazole-5-carboxylate <=> (S)-Allantoin. 5-Hydroxy-2-oxo-4-ureido-2,5-dihydro-1H-imidazole-5-carboxylate <=> (S)-Allantoin + CO2 (R06604, EC 4.1.1.97). Catalysed by 2-oxo-4-hydroxy-4-carboxy-5-ureidoimidazoline decarboxylase: HALO1126.
5. (S)-Allantoin <=> Allantoate. (S)-Allantoin + H2O <=> Allantoate (R02425, EC 3.5.2.5). Catalysed by allantoinase: HALO1146.
6. Allantoate <=> Urea. Reaction R02422. No gene is listed for this step.

Arginine succinyltransferase pathway, arginine => glutamate (module M00879, partly present)
1. L-Arginine <=> N2-Succinyl-L-arginine. Succinyl-CoA + L-Arginine <=> CoA + N2-Succinyl-L-arginine (R00832, EC 2.3.1.109). Catalysed by arginine N-succinyltransferase: HALO1438, HALO1439.
2. N2-Succinyl-L-arginine <=> N2-Succinyl-L-ornithine. N2-Succinyl-L-arginine + 2 H2O <=> N2-Succinyl-L-ornithine + CO2 + 2 Ammonia (R04189, EC 3.5.3.23). Catalysed by succinylarginine dihydrolase: HALO1441.
3. N2-Succinyl-L-ornithine <=> N-Succinyl-L-glutamate 5-semialdehyde. Reaction R04217. No gene is listed for this step.
4. N-Succinyl-L-glutamate 5-semialdehyde <=> N-Succinyl-L-glutamate. N-Succinyl-L-glutamate 5-semialdehyde + NAD+ + H2O <=> N-Succinyl-L-glutamate + NADH + H+ (R05049, EC 1.2.1.71). Catalysed by succinylglutamic semialdehyde dehydrogenase: HALO1440.
5. N-Succinyl-L-glutamate <=> L-Glutamate. N-Succinyl-L-glutamate + H2O <=> L-Glutamate + Succinate (R00411, EC 3.5.1.96). Catalysed by succinylglutamate desuccinylase: HALO1679.

GABA (gamma-Aminobutyrate) shunt (module M00027, partly present)
1. L-Glutamate <=> 4-Aminobutanoate. Reaction R00261. No gene is listed for this step.
2. 4-Aminobutanoate <=> Succinate semialdehyde. 4-Aminobutanoate + 2-Oxoglutarate <=> Succinate semialdehyde + L-Glutamate (R01648, EC 2.6.1.19). Catalysed by 4-aminobutyrate aminotransferase / (S)-3-amino-2-methylpropionate transaminase / 5-aminovalerate transaminase: HALO0607, HALO0671, HALO3861.
3. Succinate semialdehyde <=> Succinate. Succinate semialdehyde + NAD+ + H2O <=> Succinate + NADH + H+ (R00713, EC 1.2.1.16). Catalysed by succinate-semialdehyde dehydrogenase / glutarate-semialdehyde dehydrogenase: HALO0322, HALO0609, HALO0670, HALO1366, HALO2635. Alternatively: Succinate semialdehyde + NADP+ + H2O <=> Succinate + NADPH + H+ (R00714, EC 1.2.1.16, 1.2.1.79). Catalysed by succinate-semialdehyde dehydrogenase / glutarate-semialdehyde dehydrogenase: HALO0322, HALO0609, HALO0670, HALO1366, HALO2635.

C10-C20 isoprenoid biosynthesis, bacteria (module M00364, partly present)
1. Dimethylallyl diphosphate + Isopentenyl diphosphate <=> Geranyl diphosphate. Dimethylallyl diphosphate + Isopentenyl diphosphate <=> Diphosphate + Geranyl diphosphate (R01658, EC 2.5.1.1). Catalysed by geranylgeranyl diphosphate synthase, type II: HALO0255.
2. Geranyl diphosphate + Isopentenyl diphosphate <=> trans,trans-Farnesyl diphosphate. Geranyl diphosphate + Isopentenyl diphosphate <=> Diphosphate + trans,trans-Farnesyl diphosphate (R02003, EC 2.5.1.10). Catalysed by geranylgeranyl diphosphate synthase, type II: HALO0255.
3. trans,trans-Farnesyl diphosphate + Isopentenyl diphosphate <=> Geranylgeranyl diphosphate. trans,trans-Farnesyl diphosphate + Isopentenyl diphosphate <=> Diphosphate + Geranylgeranyl diphosphate (R02061, EC 2.5.1.29). Catalysed by geranylgeranyl diphosphate synthase, type II: HALO0255.

Glucuronate degradation, glucuronate => pyruvate + glyceraldehyde-3P (module M00061, partly present)
1. D-Glucuronate <=> D-Fructuronate. Reaction R01482. No gene is listed for this step.
2. D-Fructuronate <=> D-Mannonate. D-Mannonate + NAD+ <=> D-Fructuronate + NADH + H+ (R02454, EC 1.1.1.57). Catalysed by fructuronate reductase: HALO3078.
3. D-Mannonate <=> 2-Dehydro-3-deoxy-D-gluconate. D-Mannonate <=> 2-Dehydro-3-deoxy-D-gluconate + H2O (R05606, EC 4.2.1.8). Catalysed by mannonate dehydratase: HALO3077; mannonate dehydratase: HALO3083.
4. 2-Dehydro-3-deoxy-D-gluconate <=> 2-Dehydro-3-deoxy-6-phospho-D-gluconate. Reaction R01541. No gene is listed for this step.
5. 2-Dehydro-3-deoxy-6-phospho-D-gluconate <=> Pyruvate + D-Glyceraldehyde 3-phosphate. Reaction R05605 (HALO2020), as in step 4 of module M00008.

C1-unit interconversion, prokaryotes (module M00140, partly present)
1. Tetrahydrofolate <=> 5,10-Methylenetetrahydrofolate. Reaction R00945 (HALO0507, HALO3296), as in step 4 of module M00975.
2. 5,10-Methylenetetrahydrofolate <=> 5,10-Methenyltetrahydrofolate. 5,10-Methylenetetrahydrofolate + NADP+ <=> 5,10-Methenyltetrahydrofolate + NADPH (R01220, EC 1.5.1.5). Catalysed by methylenetetrahydrofolate dehydrogenase (NADP+) / methenyltetrahydrofolate cyclohydrolase: HALO2535.
3. 5,10-Methenyltetrahydrofolate <=> 10-Formyltetrahydrofolate. 5,10-Methenyltetrahydrofolate + H2O <=> 10-Formyltetrahydrofolate + H+ (R01655, EC 3.5.4.9). Catalysed by methylenetetrahydrofolate dehydrogenase (NADP+) / methenyltetrahydrofolate cyclohydrolase: HALO2535.
4. 10-Formyltetrahydrofolate <=> Tetrahydrofolate. Reaction R00943. No gene is listed for this step.

C4-dicarboxylic acid cycle, phosphoenolpyruvate carboxykinase type (module M00170, partly present)
1. Phosphoenolpyruvate <=> Oxaloacetate. Reaction R00345 (HALO2842), as in step 3 of module M00173.
2. Oxaloacetate <=> L-Aspartate. L-Aspartate + 2-Oxoglutarate <=> Oxaloacetate + L-Glutamate (R00355, EC 2.6.1.1). Catalysed by aspartate aminotransferase: HALO2215.
3. L-Aspartate <=> Oxaloacetate. Reaction R00355 (HALO2215), as in step 2 of module M00170.
4. Oxaloacetate <=> Phosphoenolpyruvate. ATP + Oxaloacetate <=> ADP + Phosphoenolpyruvate + CO2 (R00341, EC 4.1.1.49). Catalysed by phosphoenolpyruvate carboxykinase (ATP): HALO3258.

Isoleucine biosynthesis, pyruvate => 2-oxobutanoate (module M00535, partly present)
1. Pyruvate <=> (R)-2-Methylmalate. Reaction R07399. No gene is listed for this step.
2. (R)-2-Methylmalate <=> 2-Methylmaleate. (R)-2-Methylmalate <=> 2-Methylmaleate + H2O (R03896, EC 4.2.1.35). Catalysed by 3-isopropylmalate/(R)-2-methylmalate dehydratase large subunit: Complete genome, HALO2195, HALO3989; 3-isopropylmalate/(R)-2-methylmalate dehydratase small subunit: Complete genome, HALO2196, HALO3988.
3. 2-Methylmaleate <=> D-erythro-3-Methylmalate. 2-Methylmaleate + H2O <=> D-erythro-3-Methylmalate (R03898, EC 4.2.1.35). Catalysed by 3-isopropylmalate/(R)-2-methylmalate dehydratase large subunit: Complete genome, HALO2195, HALO3989; 3-isopropylmalate/(R)-2-methylmalate dehydratase small subunit: Complete genome, HALO2196, HALO3988.
4. D-erythro-3-Methylmalate <=> 2-Oxobutanoate. 2-Oxobutanoate + CO2 + NADH + H+ <=> D-erythro-3-Methylmalate + NAD+ (R00994, EC 1.1.1.85). Catalysed by 3-isopropylmalate dehydrogenase: HALO1616, HALO2197.

Cysteine biosynthesis, methionine => cysteine (module M00609, partly present)
1. L-Methionine <=> S-Adenosyl-L-methionine. Reaction R00177 (HALO4162), as in step 1 of module M00034.
2. S-Adenosyl-L-methionine <=> S-Adenosyl-L-homocysteine. Reaction R10404. No gene is listed for this step.
3. S-Adenosyl-L-homocysteine <=> S-Ribosyl-L-homocysteine. S-Adenosyl-L-homocysteine + H2O <=> S-Ribosyl-L-homocysteine + Adenine (R00194, EC 3.2.2.9). Catalysed by adenosylhomocysteine nucleosidase: HALO2536.
4. S-Ribosyl-L-homocysteine <=> L-Homocysteine. S-Ribosyl-L-homocysteine <=> (S)-4,5-Dihydroxypentane-2,3-dione + L-Homocysteine (R01291, EC 4.4.1.21). Catalysed by S-ribosylhomocysteine lyase: HALO1236.
5. L-Homocysteine <=> L-Cystathionine. Reaction R10305. No gene is listed for this step.
6. L-Cystathionine <=> L-Cysteine. Reaction R01001. No gene is listed for this step.

CMP-Pse5Ac7Ac biosynthesis, UDP-GlcNAc => CMP-Pse5Ac7Ac (module M01007, partly present)
1. UDP-N-acetyl-alpha-D-glucosamine <=> UDP-2-acetamido-2,6-dideoxy-beta-L-arabino-hexos-4-ulose. UDP-N-acetyl-alpha-D-glucosamine <=> UDP-2-acetamido-2,6-dideoxy-beta-L-arabino-hexos-4-ulose + H2O (R09697, EC 4.2.1.115). Catalysed by UDP-N-acetylglucosamine 4,6-dehydratase: HALO0897.
2. UDP-2-acetamido-2,6-dideoxy-beta-L-arabino-hexos-4-ulose <=> UDP-4-amino-4,6-dideoxy-N-acetyl-beta-L-altrosamine. Reaction R09825. No gene is listed for this step.
3. UDP-4-amino-4,6-dideoxy-N-acetyl-beta-L-altrosamine <=> UDP-2,4-bis(acetamido)-2,4,6-trideoxy-beta-L-altropyranose. Reaction R09842. No gene is listed for this step.
4. UDP-2,4-bis(acetamido)-2,4,6-trideoxy-beta-L-altropyranose <=> 2,4-Bis(acetamido)-2,4,6-trideoxy-beta-L-altropyranose. UDP-2,4-bis(acetamido)-2,4,6-trideoxy-beta-L-altropyranose + H2O <=> 2,4-Bis(acetamido)-2,4,6-trideoxy-beta-L-altropyranose + UDP (R09834, EC 3.6.1.57). Catalysed by UDP-2,4-diacetamido-2,4,6-trideoxy-beta-L-altropyranose hydrolase: HALO0901.
